AGORA2 Klebsiella pneumoniae UHKPC01: Squalene and cholesterol synthesis
Organism: Klebsiella pneumoniae UHKPC01
4 reactions and 9 genes.
Reactions are grouped by the subsystem they have in other AGORA2 strains.

reaction | equation | compartment | EC | gene rule | PMID
DPMVDc: Diphosphomevalonate Decarboxylase, Cytosol | (R)-5-Diphosphomevalonate + ATP → ADP + CO2 + Isopentenyl diphosphate + phosphate | cytoplasm | - | WP_002884329.1 | -
IPDDI: Isopentenyl-Diphosphate D-Isomerase | Isopentenyl diphosphate ⇌ Dimethylallyl diphosphate | cytoplasm | 5.3.3.2 | WP_002916298.1 or HK56_RS26665 | -
FDPDPL: (2E,6E)-farnesyl-diphosphate diphosphate-lyase(alpha-farnesene-forming) | Farnesyl diphosphate ⇌ alpha-Farnesene + Diphosphate | cytoplasm | - | HK56_RS19665 or WP_002913342.1 | -
MEVK1c: Mevalonate Kinase (ATP) Cytosol | ATP + (R)-mevalonate → (R)-5-phosphonatomevalonate(3-) + ADP + H+ | cytoplasm | - | WP_002890286.1 or HK56_RS01540 or WP_004151801.1 or WP_004151053.1 | -